AGORA2 Escherichia coli 93 0056: Purine catabolism
Organism: Escherichia coli 93 0056
16 reactions and 21 genes.

1. 5aizc decarboxylase, EC 4.1.1.21
   5-amino-1-(5-phospho-D-ribosyl)imidazole-4-carboxylate + H+ => 5-amino-1-(5-phospho-D-ribosyl)imidazole + CO2  (cytosol)
   Genes: (EC930056_RS21025 and EC930056_RS21030) or EC930056_RS21030 or EC930056_RS21025
   MetaNetX MNXR81638

2. 5-Hydroxyisourate amidohydrolase
   5-Hydroxyisourate + H2O <=> 5-Hydroxy-2-oxo-4-ureido-2,5-dihydro-1H-imidazole-5-carboxylate + H+  (cytosol)
   Genes: WP_000126564.1 or EC930056_RS17325

3. Adenosine Deaminase, EC 3.5.4.4
   Adenosine + H2O + H+ => Inosine + Ammonium  (cytosol)
   Genes: WP_000567512.1 or EC930056_RS13780
   Rhea 24411; KEGG R01560; MetaNetX MNXR95432

4. Purine-Nucleoside Phosphorylase (Inosine), EC 2.4.2.1, 2.4.2.15
   Inosine + phosphate <=> Hypoxanthine + alpha-D-Ribose 1-phosphate  (cytosol)
   Genes: EC930056_RS23880 or WP_000224877.1
   Rhea 27649; KEGG R01863; MetaNetX MNXR103347

5. Purine-Nucleoside Phosphorylase (Deoxyinosine), EC 2.4.2.1, 2.4.2.4
   Deoxyinosine + phosphate <=> 2-Deoxy-D-ribose 1-phosphate + Hypoxanthine  (cytosol)
   Genes: EC930056_RS23880 or WP_000224877.1
   Rhea 27753; KEGG R02748; MetaNetX MNXR103348

6. Purine-Nucleoside Phosphorylase (Deoxyadenosine), EC 2.4.2.1
   2-deoxyadenosine + phosphate <=> 2-Deoxy-D-ribose 1-phosphate + Adenine  (cytosol)
   Genes: EC930056_RS23880 or WP_000224877.1
   Rhea 27745; KEGG R02557; MetaNetX MNXR103344

7. Purine-Nucleoside Phosphorylase (Deoxyguanosine), EC 2.4.2.1, 2.4.2.4
   Deoxyguanosine + phosphate <=> 2-Deoxy-D-ribose 1-phosphate + Guanine  (cytosol)
   Genes: EC930056_RS23880 or WP_000224877.1
   Rhea 27741; KEGG R01969; MetaNetX MNXR103346

8. Guanine Deaminase, EC 3.5.4.3
   Guanine + H2O + H+ => Ammonium + Xanthine  (cytosol)
   Genes: (EC930056_RS07330 or WP_000012247.1) or (EC930056_RS13780 or WP_000567512.1)
   Rhea 14668; KEGG R01676; MetaNetX MNXR100464

9. Xanthine phosphoribosyltransferase, reversible, EC 2.4.2.22, 2.4.2.8
   Diphosphate + Xanthosine 5-phosphate <=> 5-Phospho-alpha-D-ribose 1-diphosphate + Xanthine  (cytosol)
   Genes: EC930056_RS23205 or EC930056_RS22505 or WP_001291990.1
   MetaNetX MNXR70076

10. Xanthine:NAD+ Oxidoreductase, EC 1.17.1.4
   H2O + NAD+ + Xanthine => H+ + NADH + Urate  (cytosol)
   Genes: EC930056_RS22300 or (EC930056_RS07410 and EC930056_RS07405 and EC930056_RS07400)
   MetaNetX MNXR5348

11. Purine-Nucleoside Phosphorylase (Guanosine), EC 2.4.2.1, 2.4.2.15
   Guanosine + phosphate <=> Guanine + alpha-D-Ribose 1-phosphate  (cytosol)
   Genes: EC930056_RS23880 or WP_000224877.1
   Rhea 13236; KEGG R02147; MetaNetX MNXR103345

12. Purine nucleoside:orthophosphate ribosyltransferase
   Nebularine + phosphate <=> Purine + alpha-D-Ribose 1-phosphate  (cytosol)
   Genes: WP_000224877.1

13. adenosine hydrolase, EC 3.2.2.8
   Adenosine + H2O => Adenine + D-ribose  (cytosol)
   Genes: EC930056_RS10715 or EC930056_RS23660
   MetaNetX MNXR68287

14. 5-Nucleotidase (IMP), EC 3.1.3.5, 3.1.3.99
   H2O + IMP => Inosine + phosphate  (cytosol)
   Genes: EC930056_RS21265
   Rhea 27721; KEGG R01126; MetaNetX MNXR102030

15. ureidoglycolate dehydrogenase, EC 1.1.1.154
   NAD+ + (-)-Ureidoglycolate => H+ + NADH + Oxalureate  (cytosol)
   Genes: EC930056_RS21055 or EC930056_RS21055
   MetaNetX MNXR5296

16. (S)-urdglyc[c]:nad[c]P+ oxidoreductase, EC 1.1.1.154
   NADP+ + (-)-Ureidoglycolate <=> H+ + NADPH + Oxalureate  (cytosol)
   Genes: EC930056_RS21055 or EC930056_RS21055
   MetaNetX MNXR6856